AGORA2 Bacteroides vulgatus ATCC 8482: Histidine metabolism
Organism: Bacteroides vulgatus ATCC 8482
16 reactions and 15 genes.

1. ATP phosphoribosyltransferase, EC 2.4.2.17
   ATP + 5-Phospho-alpha-D-ribose 1-diphosphate -> Diphosphate + 1-(5-Phosphoribosyl)-ATP  (cytosol)
   Genes: 435590.9.2438_1.peg

2. phosphoribosyl-ATP pyrophosphatase, EC 3.6.1.31
   H2O + 1-(5-Phosphoribosyl)-ATP -> H+ + Diphosphate + 1-(5-Phosphoribosyl)-AMP  (cytosol)
   Genes: 435590.9.3956_5_4.peg

3. phosphoribosyl-AMP cyclohydrolase, EC 3.5.4.19
   H2O + 1-(5-Phosphoribosyl)-AMP -> 1-(5-Phosphoribosyl)-5-[(5-phosphoribosylamino)methylideneamino]imidazole-4-carboxamide  (cytosol)
   Genes: 435590.9.3956_5_4.peg

4. 1-(5-phosphoribosyl)-5-[(5-phosphoribosylamino)methylideneamino)imidazole-4-carboxamide isomerase, EC 5.3.1.16
   1-(5-Phosphoribosyl)-5-[(5-phosphoribosylamino)methylideneamino]imidazole-4-carboxamide <-> 5-[(5-phospho-1-deoxyribulos-1-ylamino)methylideneamino]-1-(5-phosphoribosyl)imidazole-4-carboxamide  (cytosol)
   Genes: 435590.9.3954_6.peg

5. Imidazole-glycerol-3-phosphate synthase, EC 2.4.2.-
   L-glutamine + 5-[(5-phospho-1-deoxyribulos-1-ylamino)methylideneamino]-1-(5-phosphoribosyl)imidazole-4-carboxamide -> 5-Amino-1-(5-Phospho-D-ribosyl)imidazole-4-carboxamide + D-erythro-1-(Imidazol-4-yl)glycerol 3-phosphate + L-glutamate + H+  (cytosol)
   Genes: 435590.9.3953_7.peg

6. imidazoleglycerol-phosphate dehydratase, EC 4.2.1.19
   D-erythro-1-(Imidazol-4-yl)glycerol 3-phosphate -> H2O + 3-(Imidazol-4-yl)-2-oxopropyl phosphate  (cytosol)
   Genes: 435590.9.2441_11_8.peg

7. Histidinol-phosphate aminotransferase (EC 2.6.1.9)
   2-Oxoglutarate + L-Histidinol phosphate <-> L-glutamate + 3-(Imidazol-4-yl)-2-oxopropyl phosphate  (cytosol)
   Genes: 435590.9.2440_9.peg or 435590.9.910_9.peg

8. histidinol-phosphatase, EC 3.1.3.15
   H2O + L-Histidinol phosphate -> L-Histidinol + phosphate  (cytosol)
   Genes: 435590.9.2441_11_8.peg or 435590.9.4143_12.peg

9. histidinol dehydrogenase, EC 1.1.1.23
   H2O + L-Histidinol + 2 NAD+ -> 3 H+ + L-histidine + 2 NADH  (cytosol)
   Genes: 435590.9.2439_15.peg

10. Histidase, EC 4.3.1.3
   L-histidine -> Ammonium + Urocanate  (cytosol)
   Genes: 435590.12.peg.361 or 435590.12.peg.1071

11. Urocanase, EC 4.2.1.49
   H2O + Urocanate -> 4-Imidazolone-5-propanoate  (cytosol)
   Genes: 435590.12.peg.356

12. Imidazolonepropionase, EC 3.5.2.7
   4-Imidazolone-5-propanoate + H2O -> N-Formimidoyl-L-glutamate + H+  (cytosol)
   Genes: 435590.12.peg.359

13. Glutamate Formimidoyltransferase, EC 2.1.2.5, 4.3.1.4
   N-Formimidoyl-L-glutamate + H+ + 5,6,7,8-Tetrahydrofolate -> 5-Formiminotetrahydrofolate + L-glutamate  (cytosol)

14. L-histidinol:NAD+ oxidoreductase
   L-Histidinol + NAD+ <-> H+ + L-Histidinal + NADH  (cytosol)
   Genes: 435590.12.peg.2517

15. L-histidinal:NAD+ oxidoreductase
   H2O + L-Histidinal + NAD+ -> 2 H+ + L-histidine + NADH  (cytosol)
   Genes: 435590.12.peg.2517

16. iad[c] amidohydrolase, EC 3.5.1.4
   H2O + Indole-3-acetamide -> indole-3-acetate + Ammonium  (cytosol)
   Genes: 435590.12.peg.3434